Path2Models BMID000000141164: Fatty acid biosynthesis
Organism: Francisella tularensis subsp. tularensis (strain FSC 198)
44 reactions and 14 genes.
The model assigns no subsystems; reactions are grouped by the KEGG pathway of their KEGG reaction, so a group may be only a fragment of its pathway. Arrows are two-way because the pipeline did not curate directions.

1. R07765, EC 1.3.1.93
   H(+) + NADH(2-) + (2E)-Octadecenoyl-[acp] <=> Octadecanoyl-[acyl-carrier protein] + NAD(+)  (intracellular)
   Genes: FTF0782
   KEGG R07765

2. Acyl-[acyl-carrier-protein],hydrogen-donor:oxygen oxidoreductase, EC 1.14.19.2
   Oleoyl-[acyl-carrier protein] + 2 H2O + an oxidized electron acceptor <=> Octadecanoyl-[acyl-carrier protein] + AH2 + dioxygen  (intracellular)
   Genes: FTF0148 or FTF1552
   KEGG R03370

3. Hexadecanoyl-[acyl-carrier protein]:malonyl-CoA C-acyltransferase(decarboxylating, oxoacyl- and enoyl-reducing), EC 1.3.1.9, 2.3.1.86
   H(+) + NADH(2-) + trans-Hexadec-2-enoyl-[acp] <=> NAD(+) + palmitoyl-[acyl-carrier protein]  (intracellular)
   Genes: FTF0782
   KEGG R04969

4. R07762, EC 2.3.1.179, 2.3.1.199, 2.3.1.41
   CO(2) + 3-Oxostearoyl-[acp] + holo-[acyl-carrier protein] <=> carboxyacetyl-[acyl-carrier protein] + palmitoyl-[acyl-carrier protein]  (intracellular)
   Genes: FTF1377
   KEGG R07762

5. Hexadecanoyl-[acyl-carrier protein:malonyl-CoA C-acyltransferase(decarboxylating, oxoacyl- and enoyl-reducing and thioester-hydrolysing), EC 1.3.1.10, 2.3.1.85
   H(+) + trans-Hexadec-2-enoyl-[acp] + NADPH <=> NADP(+) + palmitoyl-[acyl-carrier protein]  (intracellular)
   Genes: FTF0782
   KEGG R04970

6. R07763, EC 1.1.1.100
   H(+) + 3-Oxostearoyl-[acp] + NADPH <=> 3-Hydroxyoctadecanoyl-[acp] + NADP(+)  (intracellular)
   Genes: FTF1375
   KEGG R07763

7. R07764, EC 4.2.1.134
   H2O + (2E)-Octadecenoyl-[acp] <=> 3-Hydroxyoctadecanoyl-[acp]  (intracellular)
   Genes: FTF1570c
   KEGG R07764

8. (3R)-3-Hydroxypalmitoyl-[acyl-carrier-protein]:NADP+ oxidoreductase, EC 1.1.1.100, 2.3.1.85, 2.3.1.86
   H(+) + 3-oxopalmitoyl-[acyl-carrier protein] + NADPH <=> (3R)-3-Hydroxypalmitoyl-[acyl-carrier protein] + NADP(+)  (intracellular)
   Genes: FTF1375
   KEGG R04543

9. (3R)-3-Hydroxypalmitoyl-[acyl-carrier-protein] hydro-lyase, EC 2.3.1.85, 2.3.1.86, 4.2.1.59, 4.2.1.61
   H2O + trans-Hexadec-2-enoyl-[acp] <=> (3R)-3-Hydroxypalmitoyl-[acyl-carrier protein]  (intracellular)
   Genes: FTF1570c
   KEGG R04544

10. (3R)-3-Hydroxytetradecanoyl-[acyl-carrier-protein]:NADP+ oxidoreductase, EC 1.1.1.100, 2.3.1.85, 2.3.1.86
   H(+) + 3-Oxotetradecanoyl-[acp] + NADPH <=> (3R)-3-Hydroxytetradecanoyl-[acyl-carrier protein] + NADP(+)  (intracellular)
   Genes: FTF1375
   KEGG R04566

11. (3R)-3-Hydroxypalmitoyl-[acyl-carrier-protein] hydro-lyase, EC 2.3.1.85, 2.3.1.86, 4.2.1.59, 4.2.1.61
   H2O + trans-Tetradec-2-enoyl-[acp] <=> (3R)-3-Hydroxytetradecanoyl-[acyl-carrier protein]  (intracellular)
   Genes: FTF1570c
   KEGG R04568

12. (3R)-3-Hydroxydodecanoyl-[acyl-carrier-protein]:NADP+ oxidoreductase, EC 1.1.1.100, 2.3.1.85, 2.3.1.86
   H(+) + 3-Oxododecanoyl-[acp] + NADPH <=> (R)-3-Hydroxydodecanoyl-[acp] + NADP(+)  (intracellular)
   Genes: FTF1375
   KEGG R04964

13. (3R)-3-Hydroxybutanoyl-[acyl-carrier-protein] hydro-lyase, EC 2.3.1.85, 2.3.1.86, 4.2.1.58, 4.2.1.59, 4.2.1.60, 4.2.1.61
   H2O + trans-Dodec-2-enoyl-[acp] <=> (R)-3-Hydroxydodecanoyl-[acp]  (intracellular)
   Genes: FTF1570c
   KEGG R04965

14. (3R)-3-Hydroxydecanoyl-[acyl-carrier-protein]:NADP+ oxidoreductase, EC 1.1.1.100, 2.3.1.85, 2.3.1.86
   H(+) + 3-Oxodecanoyl-[acp] + NADPH <=> (3R)-3-Hydroxydecanoyl-[acyl-carrier protein] + NADP(+)  (intracellular)
   Genes: FTF1375
   KEGG R04534

15. (3R)-3-Hydroxybutanoyl-[acyl-carrier-protein] hydro-lyase, EC 2.3.1.85, 2.3.1.86, 4.2.1.58, 4.2.1.59, 4.2.1.60, 4.2.1.61
   H2O + trans-Dec-2-enoyl-[acp] <=> (3R)-3-Hydroxydecanoyl-[acyl-carrier protein]  (intracellular)
   Genes: FTF1570c
   KEGG R04535

16. (3R)-3-Hydroxyoctanoyl-[acyl-carrier-protein]:NADP+ oxidoreductase, EC 1.1.1.100, 2.3.1.85, 2.3.1.86
   H(+) + 3-Oxooctanoyl-[acp] + NADPH <=> (3R)-3-Hydroxyoctanoyl-[acyl-carrier protein] + NADP(+)  (intracellular)
   Genes: FTF1375
   KEGG R04536

17. (3R)-3-Hydroxybutanoyl-[acyl-carrier-protein] hydro-lyase, EC 2.3.1.85, 2.3.1.86, 4.2.1.58, 4.2.1.59, 4.2.1.61
   H2O + trans-Oct-2-enoyl-[acp] <=> (3R)-3-Hydroxyoctanoyl-[acyl-carrier protein]  (intracellular)
   Genes: FTF1570c
   KEGG R04537

18. (3R)-3-Hydroxyhexanoyl-[acyl-carrier-protein]:NADP+ oxidoreductase, EC 1.1.1.100, 2.3.1.85, 2.3.1.86
   H(+) + 3-Oxohexanoyl-[acp] + NADPH <=> (R)-3-Hydroxyhexanoyl-[acp] + NADP(+)  (intracellular)
   Genes: FTF1375
   KEGG R04953

19. (3R)-3-Hydroxybutanoyl-[acyl-carrier-protein] hydro-lyase, EC 2.3.1.85, 2.3.1.86, 4.2.1.58, 4.2.1.59
   H2O + trans-Hex-2-enoyl-[acp] <=> (R)-3-Hydroxyhexanoyl-[acp]  (intracellular)
   Genes: FTF1570c
   KEGG R04954

20. (3R)-3-Hydroxybutanoyl-[acyl-carrier protein]:NADP+ oxidoreductase, EC 1.1.1.100, 2.3.1.85, 2.3.1.86
   H(+) + acetoacetyl-[acyl-carrier protein] + NADPH <=> NADP(+) + (3R)-3-Hydroxybutanoyl-[acyl-carrier protein]  (intracellular)
   Genes: FTF1375
   KEGG R04533

21. (3R)-3-Hydroxybutanoyl-[acyl-carrier-protein] hydro-lyase, EC 4.2.1.58, 4.2.1.59
   H2O + But-2-enoyl-[acyl-carrier protein] <=> (3R)-3-Hydroxybutanoyl-[acyl-carrier protein]  (intracellular)
   Genes: FTF1570c
   KEGG R04428

22. Tetradecanoyl-[acyl-carrier protein]:malonyl-CoA C-acyltransferase(decarboxylating, oxoacyl- and enoyl-reducing and thioester-hydrolysing), EC 1.3.1.10, 2.3.1.85
   H(+) + trans-Tetradec-2-enoyl-[acp] + NADPH <=> NADP(+) + myristoyl-[acyl-carrier protein]  (intracellular)
   Genes: FTF0782
   KEGG R04967

23. Tetradecanoyl-[acyl-carrier protein]:malonyl-[acyl-carrier-protein] C-acyltransferase (decarboxylating), EC 2.3.1.179, 2.3.1.180, 2.3.1.41, 2.3.1.85, 2.3.1.86
   CO(2) + 3-oxopalmitoyl-[acyl-carrier protein] + holo-[acyl-carrier protein] <=> carboxyacetyl-[acyl-carrier protein] + myristoyl-[acyl-carrier protein]  (intracellular)
   Genes: FTF1377
   KEGG R04968

24. Acyl-[acyl-carrier-protein]:malonyl-[acyl-carrier-protein] C-acyltransferase (decarboxylating), EC 2.3.1.179, 2.3.1.180, 2.3.1.41, 2.3.1.85, 2.3.1.86
   acetyl-[acyl-carrier protein] + carboxyacetyl-[acyl-carrier protein] <=> acetoacetyl-[acyl-carrier protein] + CO(2) + holo-[acyl-carrier protein]  (intracellular)
   Genes: FTF1373 or FTF1377
   KEGG R04355

25. acetyl-CoA:[acyl-carrier-protein] S-acetyltransferase, EC 2.3.1.179, 2.3.1.180, 2.3.1.38, 2.3.1.41, 2.3.1.85, 2.3.1.86
   CoA + acetyl-[acyl-carrier protein] <=> acetyl-CoA(4-) + holo-[acyl-carrier protein]  (intracellular)
   Genes: FTF1373
   KEGG R01624

26. dodecanoyl-[acyl-carrier-protein]:malonyl-[acyl-carrier-protein] C-acyltransferase (decarboxylating), EC 2.3.1.179, 2.3.1.180, 2.3.1.41, 2.3.1.85, 2.3.1.86
   CO(2) + 3-Oxotetradecanoyl-[acp] + holo-[acyl-carrier protein] <=> carboxyacetyl-[acyl-carrier protein] + a dodecanoyl-[acp]  (intracellular)
   Genes: FTF1377
   KEGG R04726

27. Dodecanoyl-[acyl-carrier protein]:malonyl-CoA C-acyltransferase(decarboxylating, oxoacyl- and enoyl-reducing), EC 1.3.1.9, 2.3.1.86
   H(+) + NADH(2-) + trans-Dodec-2-enoyl-[acp] <=> a dodecanoyl-[acp] + NAD(+)  (intracellular)
   Genes: FTF0782
   KEGG R04724

28. Dodecanoyl-[acyl-carrier protein]: malonyl-CoA C-acyltransferase(decarboxylating, oxoacyl- and enoyl-reducing and thioester-hydrolysing), EC 1.3.1.10, 2.3.1.85
   H(+) + trans-Dodec-2-enoyl-[acp] + NADPH <=> NADP(+) + a dodecanoyl-[acp]  (intracellular)
   Genes: FTF0782
   KEGG R04725

29. Decanoyl-[acyl-carrier protein]:malonyl-CoA C-acyltransferase(decarboxylating, oxoacyl- and enoyl-reducing and thioester-hydrolysing), EC 1.3.1.10, 2.3.1.85
   H(+) + trans-Dec-2-enoyl-[acp] + NADPH <=> decanoyl-[acyl-carrier protein] + NADP(+)  (intracellular)
   Genes: FTF0782
   KEGG R04962

30. Decanoyl-[acyl-carrier protein]:malonyl-[acyl-carrier-protein] C-acyltransferase (decarboxylating), EC 2.3.1.179, 2.3.1.180, 2.3.1.41, 2.3.1.85, 2.3.1.86
   CO(2) + 3-Oxododecanoyl-[acp] + holo-[acyl-carrier protein] <=> decanoyl-[acyl-carrier protein] + carboxyacetyl-[acyl-carrier protein]  (intracellular)
   Genes: FTF1377
   KEGG R04963

31. Decanoyl-[acyl-carrier protein]:malonyl-CoA C-acyltransferase(decarboxylating, oxoacyl- and enoyl-reducing), EC 1.3.1.9, 2.3.1.86
   H(+) + NADH(2-) + trans-Dec-2-enoyl-[acp] <=> decanoyl-[acyl-carrier protein] + NAD(+)  (intracellular)
   Genes: FTF0782
   KEGG R04961

32. Tetradecanoyl-[acyl-carrier protein]:malonyl-CoA C-acyltransferase(decarboxylating, oxoacyl- and enoyl-reducing), EC 1.3.1.9, 2.3.1.86
   H(+) + NADH(2-) + trans-Tetradec-2-enoyl-[acp] <=> myristoyl-[acyl-carrier protein] + NAD(+)  (intracellular)
   Genes: FTF0782
   KEGG R04966

33. Octanoyl-[acyl-carrier protein]:malonyl-CoA C-acyltransferase(decarboxylating, oxoacyl- and enoyl-reducing), EC 1.3.1.9, 2.3.1.86
   H(+) + NADH(2-) + trans-Oct-2-enoyl-[acp] <=> NAD(+) + octanoyl-[acyl-carrier protein]  (intracellular)
   Genes: FTF0782
   KEGG R04958

34. Hexanoyl-[acyl-carrier protein]:malonyl-CoA C-acyltransferase(decarboxylating, oxoacyl- and enoyl-reducing), EC 1.3.1.9, 2.3.1.86
   H(+) + NADH(2-) + trans-Hex-2-enoyl-[acp] <=> Hexanoyl-[acp] + NAD(+)  (intracellular)
   Genes: FTF0782
   KEGG R04955

35. hexanoyl-[acyl-carrier protein]:malonyl-[acyl-carrier-protein] C-acyltransferase (decarboxylating), EC 2.3.1.179, 2.3.1.180, 2.3.1.41, 2.3.1.85, 2.3.1.86
   CO(2) + 3-Oxooctanoyl-[acp] + holo-[acyl-carrier protein] <=> carboxyacetyl-[acyl-carrier protein] + Hexanoyl-[acp]  (intracellular)
   Genes: FTF1377
   KEGG R04957

36. Hexanoyl-[acyl-carrier protein]:oxoacyl- and enoyl-reducing and thioester-hydrolysing), EC 1.3.1.10, 2.3.1.85
   H(+) + trans-Hex-2-enoyl-[acp] + NADPH <=> Hexanoyl-[acp] + NADP(+)  (intracellular)
   Genes: FTF0782
   KEGG R04956

37. Octanoyl-[acyl-carrier protein]:malonyl-CoA C-acyltransferase(decarboxylating, oxoacyl- and enoyl-reducing and thioester-hydrolysing), EC 1.3.1.10, 2.3.1.85
   H(+) + trans-Oct-2-enoyl-[acp] + NADPH <=> NADP(+) + octanoyl-[acyl-carrier protein]  (intracellular)
   Genes: FTF0782
   KEGG R04959

38. Butyryl-[acyl-carrier protein]:malonyl-CoA C-acyltransferase(decarboxylating, oxoacyl- and enoyl-reducing and thioester-hydrolysing), EC 1.3.1.10
   H(+) + But-2-enoyl-[acyl-carrier protein] + NADPH <=> Butyryl-[acp] + NADP(+)  (intracellular)
   Genes: FTF0782
   KEGG R04430

39. butyryl-[acyl-carrier protein]:malonyl-[acyl-carrier-protein] C-acyltransferase (decarboxylating), EC 2.3.1.179, 2.3.1.180, 2.3.1.41, 2.3.1.85, 2.3.1.86
   CO(2) + 3-Oxohexanoyl-[acp] + holo-[acyl-carrier protein] <=> carboxyacetyl-[acyl-carrier protein] + Butyryl-[acp]  (intracellular)
   Genes: FTF1377
   KEGG R04952

40. Butyryl-[acyl-carrier protein]:malonyl-CoA C-acyltransferase(decarboxylating, oxoacyl- and enoyl-reducing), EC 1.3.1.9, 2.3.1.86
   H(+) + NADH(2-) + But-2-enoyl-[acyl-carrier protein] <=> Butyryl-[acp] + NAD(+)  (intracellular)
   Genes: FTF0782
   KEGG R04429

41. Octanoyl-[acyl-carrier protein]:malonyl-[acyl-carrier-protein] C-acyltransferase (decarboxylating), EC 2.3.1.179, 2.3.1.180, 2.3.1.41, 2.3.1.85, 2.3.1.86
   CO(2) + 3-Oxodecanoyl-[acp] + holo-[acyl-carrier protein] <=> carboxyacetyl-[acyl-carrier protein] + octanoyl-[acyl-carrier protein]  (intracellular)
   Genes: FTF1377
   KEGG R04960

42. Malonyl-CoA:[acyl-carrier-protein] S-malonyltransferase, EC 2.3.1.0, 2.3.1.39, 2.3.1.85, 2.3.1.86
   CoA + carboxyacetyl-[acyl-carrier protein] <=> malonyl-CoA(5-) + holo-[acyl-carrier protein]  (intracellular)
   Genes: FTF1374
   KEGG R01626

43. Acetyl-CoA:carbon-dioxide ligase (ADP-forming), EC 6.4.1.2
   H(+) + malonyl-CoA(5-) + ADP + phosphate <=> acetyl-CoA(4-) + ATP + bicarbonate  (intracellular)
   Genes: FTF0372c or FTF0472 or FTF0473 or FTF1498c
   KEGG R00742

44. Palmitate:CoA ligase (AMP-forming), EC 6.2.1.12, 6.2.1.3
   diphosphate(3-) + AMP + palmitoyl-CoA <=> palmitate + CoA + ATP  (intracellular)
   Genes: FTF1254 or FTF1528
   KEGG R01280

Genes: FTF0782, FTF1570c, FTF1377, FTF1375, FTF1373, FTF1374, FTF1254, FTF1528, FTF0372c, FTF0472, FTF0473, FTF1498c, FTF0148, FTF1552